Caprolactam degradation in Clostridium difficile (strain 630)
Subsystem of Path2Models BMID000000140656, a genome-scale metabolic model of Clostridium difficile (strain 630). It holds 1 reaction and 1 gene.
The model assigns no subsystems; reactions are grouped by the KEGG pathway of their KEGG reaction, so a group may be only a fragment of its pathway. Arrows are two-way because the pipeline did not curate directions.

reaction | equation | compartment | EC | gene rule | PMID
(S)-3-hydroxyacyl-CoA:NAD+ oxidoreductase | H(+) + NADH(2-) + 3-oxoadipyl-CoA(5-) ⇌ 3-hydroxyadipyl-CoA + NAD(+) | intracellular | 1.1.1.157, 1.1.1.35 | CD630_10580 | -